A KEGG organism pathway
Organism: Anaplasma marginale St. Maries (Prokaryotes > Bacteria > Alphaproteobacteria > Anaplasma)
Genes are placed on KEGG's reference pathway by orthology. The organism may not use every step.

Reactions:
* [Dihydrolipoyllysine-residue succinyltransferase] S-glutaryldihydrolipoyllysine => Glutaryl-CoA. Glutaryl-CoA + Enzyme N6-(dihydrolipoyl)lysine <=> CoA + [Dihydrolipoyllysine-residue succinyltransferase] S-glutaryldihydrolipoyllysine (R02571, EC 2.3.1.61). Catalysed by 2-oxoglutarate dehydrogenase E2 component (dihydrolipoamide succinyltransferase): sucB (AM1087).
* Enzyme N6-(dihydrolipoyl)lysine => Enzyme N6-(lipoyl)lysine. Enzyme N6-(dihydrolipoyl)lysine + NAD+ <=> Enzyme N6-(lipoyl)lysine + NADH + H+ (R07618, EC 1.8.1.4). Catalysed by dihydrolipoyl dehydrogenase: gor (AM215), lpdA (AM797).

This pathway is Lysine degradation - Anaplasma marginale St. Maries.
KEGG pathway ama00310
Class: Metabolism > Amino acid metabolism
